Nitrotoluene degradation in Staphylococcus aureus subsp. aureus N315
Subsystem of 158879.11 (emmamglass/PATHGENN), a genome-scale metabolic model of Staphylococcus aureus subsp. aureus N315. It holds 4 reactions and 2 genes.
The model file names no subsystems; reactions are grouped by the subsystem or pathway that their identifiers have in BiGG, VMH, KEGG or MetaCyc, so a group may be only a fragment of its pathway.
The model names genes by KEGG entries, such as mmw:Mmwyl1_3894. These are probably homologs, not this organism's own genes.

1. rxn07804 (rxn07804_c), EC 1.-.-.-
   Trinitrotoluene + 2 NADPH + 2 H+ <=> 4-Hydroxylamino-2,6-dinitrotoluene + H2O + 2 NADP  (cytosol)
   Genes: mmw:Mmwyl1_3894

2. rxn07807 (rxn07807_c), EC 1.-.-.-
   2 NADH + 2 H+ + Trinitrotoluene <=> H2O + 2 NAD + 4-Hydroxylamino-2,6-dinitrotoluene  (cytosol)
   Genes: mmw:Mmwyl1_3894

3. rxn07832 (rxn07832_c), EC 1.-.-.-
   2 NADH + 2 H+ + Trinitrotoluene <=> 2-Hydroxylamino-4,6-dinitrotoluene + H2O + 2 NAD  (cytosol)
   Genes: mmw:Mmwyl1_3894

4. acetyl-CoA:2,4-diamino-6-nitrotoluene N-acetyltransferase (rxn07826_c), EC 2.3.1.5
   2,4-Diamino-6-nitrotoluene + Acetyl-CoA => 4-Acetamido-2-amino-6-nitrotoluene + CoA  (cytosol)
   Genes: pbj:VN24_21995

Genes: mmw:Mmwyl1_3894, pbj:VN24_21995